Cardiolipin Biosynthesis CL(a-15:0/a-15:0/i-18:0/24:0) (SMP0414341)

Organism: Mus musculus
Category: Metabolite Pathway / Metabolic

Description
Cardiolipin (CL) is an important component of the inner mitochondrial membrane where it constitutes about 20% of the total lipid composition. It is essential for the optimal function of numerous enzymes that are involved in mitochondrial energy metabolism (Wikipedia). Cardiolipin biosynthesis occurs mainly in the mitochondria, but there also exists an alternative synthesis route for CDP-diacylglycerol that takes place in the endoplasmic reticulum. This second route may supplement this pathway. All membrane-localized enzymes are coloured dark green in the image. First, dihydroxyacetone phosphate (or glycerone phosphate) from glycolysis is used by the cytosolic enzyme glycerol-3-phosphate dehydrogenase [NAD(+)] to synthesize sn-glycerol 3-phosphate. Second, the mitochondrial outer membrane enzyme glycerol-3-phosphate acyltransferase esterifies an acyl-group to the sn-1 position of sn-glycerol 3-phosphate to form 1-acyl-sn-glycerol 3-phosphate (lysophosphatidic acid or LPA). Third, the enzyme 1-acyl-sn-glycerol-3-phosphate acyltransferase converts LPA into phosphatidic acid (PA or 1,2-diacyl-sn-glycerol 3-phosphate) by esterifying an acyl-group to the sn-2 position of the glycerol backbone. PA is then transferred to the inner mitochondrial membrane to continue cardiolipin synthesis. Fourth, magnesium-dependent phosphatidate cytidylyltransferase catalyzes the conversion of PA into CDP-diacylglycerol. Fifth, CDP-diacylglycerol--glycerol-3-phosphate 3-phosphatidyltransferase synthesizes phosphatidylglycerophosphate (PGP). Sixth, phosphatidylglycerophosphatase and protein-tyrosine phosphatase dephosphorylates PGP to form phosphatidylglycerol (PG). Last, cardiolipin synthase catalyzes the synthesis of cardiolipin by transferring a phosphatidyl group from a second CDP-diacylglycerol to PG. It requires a divalent metal cation cofactor.

References
PMID 3027100, PMID 3755721, PMID 3015943, PMID 1721057, PMID 16682971, PMID 16141072